A KEGG organism pathway
Organism: Arthrobacter sp. 'calajunan' LS16 (Prokaryotes > Bacteria > Actinomycetota > Arthrobacter)
The steps and any description are KEGG's general ones. This genome's genes are matched to them by orthology.
Only part of this genome's gene assignments is listed here.

## Genes
- AFL94_12070: 50S ribosomal protein L16 [K02878]
- AFL94_12015: 50S ribosomal protein L6 [K02933]
- rpsA (AFL94_10220): small subunit ribosomal protein S1 [K02945]
- AFL94_12135: 30S ribosomal protein S12 [K02950]
- AFL94_13240: 30S ribosomal protein S14 [K02954]
- AFL94_12075: 30S ribosomal protein S3 [K02982]

The pathway described above: Ribosome - Arthrobacter sp. 'calajunan' LS16
KEGG pathway arl03010
Class: Genetic Information Processing > Translation
